One subsystem of KBase model GCF_000500935.1, a genome-scale metabolic model of Spiroplasma apis B31: 3 reactions.
The model file names no subsystems; reactions are grouped by the subsystem or pathway that their identifiers have in BiGG, VMH, KEGG or MetaCyc, so a group may be only a fragment of its pathway.

- L-Alanine + H+ + Anthranilate => H2O + L-Kynurenine in the cytosol. L-Kynurenine hydrolase (EC 3.7.1.3), no gene assigned. KEGG R00987.
- Formate + H+ + L-Kynurenine => H2O + N-Formylkynurenine in the cytosol. N-Formyl-L-kynurenine amidohydrolase (EC 3.5.1.9), no gene assigned. KEGG R01959.
- N-Formylkynurenine => O2 + L-Tryptophan in the cytosol. L-tryptophan:oxygen 2,3-oxidoreductase (decyclizing) (EC 1.13.11.11, 1.13.11.52), no gene assigned. KEGG R00678.

Subsystem: Tryptophan metabolism